Model Exported from COBRA Toolbox (hongzhonglu/yeast_GEM_multi_omics_analysis): Transport [erm, gm]
Organism: Saccharomyces cerevisiae S288C
24 reactions.

- diglyceride (1-16:0, 2-16:1) (s_2967) <-> diglyceride (1-16:0, 2-16:1) (s_2996) in the cytoplasm. diglyceride (1-16:0, 2-16:1) transport, ER membrane-Golgi membrane, no gene assigned.
- diglyceride (1-16:1, 2-16:1) (s_2969) <-> diglyceride (1-16:1, 2-16:1) (s_3000) in the cytoplasm. diglyceride (1-16:1, 2-16:1) transport, ER membrane-Golgi membrane, no gene assigned.
- diglyceride (1-18:0, 2-16:1) (s_2971) <-> diglyceride (1-18:0, 2-16:1) (s_3004) in the cytoplasm. diglyceride (1-18:0, 2-16:1) transport, ER membrane-Golgi membrane, no gene assigned.
- diglyceride (1-18:1, 2-16:1) (s_2973) <-> diglyceride (1-18:1, 2-16:1) (s_3008) in the cytoplasm. diglyceride (1-18:1, 2-16:1) transport, ER membrane-Golgi membrane, no gene assigned.
- diglyceride (1-16:0, 2-18:1) (s_2968) <-> diglyceride (1-16:0, 2-18:1) (s_2998) in the cytoplasm. diglyceride (1-16:0, 2-18:1) transport, ER membrane-Golgi membrane, no gene assigned.
- diglyceride (1-16:1, 2-18:1) (s_2970) <-> diglyceride (1-16:1, 2-18:1) (s_3002) in the cytoplasm. diglyceride (1-16:1, 2-18:1) transport, ER membrane-Golgi membrane, no gene assigned.
- diglyceride (1-18:0, 2-18:1) (s_2972) <-> diglyceride (1-18:0, 2-18:1) (s_3006) in the cytoplasm. diglyceride (1-18:0, 2-18:1) transport, ER membrane-Golgi membrane, no gene assigned.
- diglyceride (1-18:1, 2-18:1) (s_2974) <-> diglyceride (1-18:1, 2-18:1) (s_3010) in the cytoplasm. diglyceride (1-18:1, 2-18:1) transport, ER membrane-Golgi membrane, no gene assigned.
- phosphatidate (1-16:0, 2-16:1) (s_2954) <-> phosphatidate (1-16:0, 2-16:1) (s_2993) in the cytoplasm. phosphatidate (1-16:0, 2-16:1) transport, ER membrane-Golgi membrane, no gene assigned.
- phosphatidate (1-16:1, 2-16:1) (s_2956) <-> phosphatidate (1-16:1, 2-16:1) (s_2999) in the cytoplasm. phosphatidate (1-16:1, 2-16:1) transport, ER membrane-Golgi membrane, no gene assigned.
- phosphatidate (1-18:0, 2-16:1) (s_2958) <-> phosphatidate (1-18:0, 2-16:1) (s_3003) in the cytoplasm. phosphatidate (1-18:0, 2-16:1) transport, ER membrane-Golgi membrane, no gene assigned.
- phosphatidate (1-18:1, 2-16:1) (s_2960) <-> phosphatidate (1-18:1, 2-16:1) (s_3007) in the cytoplasm. phosphatidate (1-18:1, 2-16:1) transport, ER membrane-Golgi membrane, no gene assigned.
- phosphatidate (1-16:0, 2-18:1) (s_2955) <-> phosphatidate (1-16:0, 2-18:1) (s_2997) in the cytoplasm. phosphatidate (1-16:0, 2-18:1) transport, ER membrane-Golgi membrane, no gene assigned.
- phosphatidate (1-16:1, 2-18:1) (s_2957) <-> phosphatidate (1-16:1, 2-18:1) (s_3001) in the cytoplasm. phosphatidate (1-16:1, 2-18:1) transport, ER membrane-Golgi membrane, no gene assigned.
- phosphatidate (1-18:0, 2-18:1) (s_2959) <-> phosphatidate (1-18:0, 2-18:1) (s_3005) in the cytoplasm. phosphatidate (1-18:0, 2-18:1) transport, ER membrane-Golgi membrane, no gene assigned.
- phosphatidate (1-18:1, 2-18:1) (s_2961) <-> phosphatidate (1-18:1, 2-18:1) (s_3009) in the cytoplasm. phosphatidate (1-18:1, 2-18:1) transport, ER membrane-Golgi membrane, no gene assigned.
- 1-phosphatidyl-1D-myo-inositol (1-16:0, 2-16:1) (s_3118) <-> 1-phosphatidyl-1D-myo-inositol (1-16:0, 2-16:1) (s_3358) in the cytoplasm. 1-phosphatidyl-1D-myo-inositol (1-16:0, 2-16:1) transport, ER membrane-Golgi membrane, no gene assigned.
- 1-phosphatidyl-1D-myo-inositol (1-16:1, 2-16:1) (s_3119) <-> 1-phosphatidyl-1D-myo-inositol (1-16:1, 2-16:1) (s_3362) in the cytoplasm. 1-phosphatidyl-1D-myo-inositol (1-16:1, 2-16:1) transport, ER membrane-Golgi membrane, no gene assigned.
- 1-phosphatidyl-1D-myo-inositol (1-18:0, 2-16:1) (s_3120) <-> 1-phosphatidyl-1D-myo-inositol (1-18:0, 2-16:1) (s_3364) in the cytoplasm. 1-phosphatidyl-1D-myo-inositol (1-18:0, 2-16:1) transport, ER membrane-Golgi membrane, no gene assigned.
- 1-phosphatidyl-1D-myo-inositol (1-18:1, 2-16:1) (s_3121) <-> 1-phosphatidyl-1D-myo-inositol (1-18:1, 2-16:1) (s_3366) in the cytoplasm. 1-phosphatidyl-1D-myo-inositol (1-18:1, 2-16:1) transport, ER membrane-Golgi membrane, no gene assigned.
- 1-phosphatidyl-1D-myo-inositol (1-16:0, 2-18:1) (s_3122) <-> 1-phosphatidyl-1D-myo-inositol (1-16:0, 2-18:1) (s_3368) in the cytoplasm. 1-phosphatidyl-1D-myo-inositol (1-16:0, 2-18:1) transport, ER membrane-Golgi membrane, no gene assigned.
- 1-phosphatidyl-1D-myo-inositol (1-16:1, 2-18:1) (s_3123) <-> 1-phosphatidyl-1D-myo-inositol (1-16:1, 2-18:1) (s_3370) in the cytoplasm. 1-phosphatidyl-1D-myo-inositol (1-16:1, 2-18:1) transport, ER membrane-Golgi membrane, no gene assigned.
- 1-phosphatidyl-1D-myo-inositol (1-18:0, 2-18:1) (s_3124) <-> 1-phosphatidyl-1D-myo-inositol (1-18:0, 2-18:1) (s_3372) in the cytoplasm. 1-phosphatidyl-1D-myo-inositol (1-18:0, 2-18:1) transport, ER membrane-Golgi membrane, no gene assigned.
- 1-phosphatidyl-1D-myo-inositol (1-18:1, 2-18:1) (s_3125) <-> 1-phosphatidyl-1D-myo-inositol (1-18:1, 2-18:1) (s_3374) in the cytoplasm. 1-phosphatidyl-1D-myo-inositol (1-18:1, 2-18:1) transport, ER membrane-Golgi membrane, no gene assigned.